One subsystem of blankName (saracardoso/Metabolic_Models), a genome-scale metabolic model of Homo sapiens: 11 reactions and 8 genes.

1. MAR04064, EC 3.1.3.74
   H2O + pyridoxal-phosphate -> Pi + pyridoxal  (cytosol)
   Genes: SH3BP1 or ENSG00000100101 or PHOSPHO2 or KLHL23 or PDXP
   Evidence: PMID 1322411, 14522954 Closed in the default model.

2. MAR04065, EC 2.7.1.35
   ATP + pyridoxal -> ADP + H+ + pyridoxal-phosphate  (cytosol)
   Genes: PDXK
   Evidence: PMID 6088736 Closed in the default model.

3. MAR04071, EC 1.1.3.12, 1.4.3.5
   H2O2 + pyridoxal <-> O2 + pyridoxine  (cytosol)
   Genes: PNPO
   Evidence: PMID 6088736, 9601034

4. MAR04066, EC 2.7.1.35
   ATP + pyridoxine -> ADP + H+ + pyridoxine-phosphate  (cytosol)
   Genes: PDXK
   Evidence: PMID 6088736 Closed in the default model.

5. MAR04067, EC 1.4.3.5
   O2 + pyridoxine-phosphate -> H2O2 + pyridoxal-phosphate  (cytosol)
   Genes: PNPO
   Evidence: PMID 6088736, 9601034

6. MAR08725, EC 3.1.3.74
   H2O + pyridoxine-phosphate -> Pi + pyridoxine  (cytosol)
   Genes: PHOSPHO2 or PDXP Closed in the default model.

7. MAR08102, EC 1.2.3.1
   H2O + O2 + pyridoxal -> 4-pyridoxate + H2O2  (cytosol)
   Genes: AOX1

8. MAR04068, EC 2.7.1.35
   ATP + pyridoxamine -> ADP + H+ + pyridoxamine-phosphate  (cytosol)
   Genes: PDXK
   Evidence: PMID 6088736 Closed in the default model.

9. MAR04069, EC 1.4.3.5
   H2O + O2 + pyridoxamine-phosphate -> H+ + H2O2 + NH3 + pyridoxal-phosphate  (cytosol)
   Genes: PNPO
   Evidence: PMID 6088736, 9601034 Closed in the default model.

10. MAR08724, EC 3.1.3.74
   H2O + pyridoxamine-phosphate -> Pi + pyridoxamine  (cytosol)
   Genes: PHOSPHO2 or PDXP Closed in the default model.

11. MAR04070, EC 1.4.3.5
   H2O + O2 + pyridoxamine -> H+ + H2O2 + NH3 + pyridoxal  (cytosol)
   Genes: PNPO
   Evidence: PMID 6088736, 9601034

Genes: SH3BP1, ENSG00000100101, PHOSPHO2, KLHL23, PDXP, PDXK, PNPO, AOX1

Subsystem: Vitamin B6 metabolism